reference_database_700 (csiro/PLUM): ATP-driven transport
Organism: Pseudomonas aeruginosa PAO1
7 reactions and 17 genes.
The model file names no subsystems; reactions are grouped by the subsystem or pathway that their identifiers have in BiGG, VMH, KEGG or MetaCyc, so a group may be only a fragment of its pathway.

1. L-arginine transport via ABC system, EC 3.6.3.21
   L-Arginine [extracellular space] + ATP [cytosol] + H2O [cytosol] => L-Arginine [cytosol] + ADP [cytosol] + H+ [cytosol] + Phosphate [cytosol]
   Genes: (aotJ [PA0888] and aotM [PA0890] and aotP [PA0892] and aotQ [PA0889]) or (PA1256 and PA1257 and PA1258 and PA1260) or (PA5152 and PA5153 and PA5154 and PA5155)

2. L-asparagine transport via ABC system
   L-Asparagine [extracellular space] + ATP [cytosol] + H2O [cytosol] => L-Asparagine [cytosol] + ADP [cytosol] + H+ [cytosol] + Phosphate [cytosol]
   Genes: PA3858

3. L-lysine transport via ABC system, EC 3.6.3.21
   L-Lysine [extracellular space] + ATP [cytosol] + H2O [cytosol] => L-Lysine [cytosol] + ADP [cytosol] + H+ [cytosol] + Phosphate [cytosol]
   Genes: (PA1256 and PA1257 and PA1258 and PA1260) or ((PA1256 or PA5074) and PA1260 and PA1257 and PA1258)

4. nitrate transport via ABC system
   Nitrate [extracellular space] + ATP [cytosol] + H2O [cytosol] => Nitrate [cytosol] + ADP [cytosol] + H+ [cytosol] + Phosphate [cytosol]
   Genes: PA2328 and PA2327 and PA2329

5. L-Serine transport via ABC system
   L-Serine [extracellular space] + ATP [cytosol] + H2O [cytosol] => ADP [cytosol] + H+ [cytosol] + Phosphate [cytosol] + L-Serine [cytosol]

6. TYRabc
   ATP [cytosol] + H2O [cytosol] + L-Tyrosine [extracellular space] => ADP [cytosol] + H+ [cytosol] + Phosphate [cytosol] + L-Tyrosine [cytosol]

7. CO1abc
   Cob(I)yrinate a,c diamide [extracellular space] + ATP [cytosol] + H2O [cytosol] => Cob(I)yrinate a,c diamide [cytosol] + ADP [cytosol] + Phosphate [cytosol]